A KEGG organism pathway
Organism: Lysinibacillus sp. SGAir0095 (Prokaryotes > Bacteria > Bacilli > Lysinibacillus)
Derived from the reference map by orthology, which does not show that the pathway is active here.

## Reactions
  Succinate + Quinone => Fumarate + Hydroquinone. Quinone + Succinate <=> Hydroquinone + Fumarate (R02164, EC 1.3.5.1). Catalysed by succinate dehydrogenase flavoprotein subunit: C1N55_13735; succinate dehydrogenase iron-sulfur subunit: C1N55_13730; succinate dehydrogenase cytochrome b subunit: C1N55_13740.

## Other genes on the map
  C1N55_18855: pyridine nucleotide-disulfide oxidoreductase [K03885; EC 1.6.5.9]
  C1N55_14960: FAD-dependent oxidoreductase [K03885; EC 1.6.5.9]
  C1N55_08320: menaquinol-cytochrome C reductase [K03886; EC 7.1.1.8]
  C1N55_08325: cytochrome b6 [K03887; EC 7.1.1.8]
  C1N55_08330: cytochrome C oxidase Cbb3 [K03888; EC 7.1.1.8]
  C1N55_03625: protoheme IX farnesyltransferase [K02257; EC 2.5.1.141]
  C1N55_05630: cytochrome B6 [K02277; EC 7.1.1.9]
  C1N55_05625: cytochrome (ubi)quinol oxidase subunit III [K02276; EC 7.1.1.9]
  C1N55_05620: cytochrome ubiquinol oxidase subunit I [K02274; EC 7.1.1.9]
  C1N55_08535: cytochrome C [K02274; EC 7.1.1.9]
  coxB (C1N55_05615): cytochrome c oxidase subunit II [K02275; EC 7.1.1.9]
  C1N55_08540: cytochrome B5 [K02275; EC 7.1.1.9]
  C1N55_05610: heme A synthase [K02259; EC 1.17.99.9]
  qoxD (C1N55_11140): cytochrome aa3 quinol oxidase subunit IV [K02829; EC 7.1.1.5]
  qoxC (C1N55_11135): cytochrome aa3 quinol oxidase subunit III [K02828; EC 7.1.1.5]
  qoxB (C1N55_11130): cytochrome aa3 quinol oxidase subunit I [K02827; EC 7.1.1.5]
  qoxA (C1N55_11125): cytochrome aa3 quinol oxidase subunit II [K02826; EC 7.1.1.5]
  C1N55_04300: F0F1 ATP synthase subunit alpha [K02111; EC 7.1.2.2, 7.2.2.1]
  atpD (C1N55_04310): F0F1 ATP synthase subunit beta [K02112; EC 7.1.2.2, 7.2.2.1]
  C1N55_04305: F0F1 ATP synthase subunit gamma [K02115]
  C1N55_04295: F0F1 ATP synthase subunit delta [K02113]
  C1N55_04315: F0F1 ATP synthase subunit epsilon [K02114]
  C1N55_04280: F0F1 ATP synthase subunit A [K02108]
  atpF (C1N55_04290): ATP synthase F0 subunit B [K02109]
  C1N55_04285: F0F1 ATP synthase subunit C [K02110]
  C1N55_18620: manganese-dependent inorganic pyrophosphatase [K15986; EC 3.6.1.1]
  C1N55_16340: pyrophosphatase PpaX [K06019; EC 3.6.1.1]
  C1N55_05345: RNA degradosome polyphosphate kinase [K00937; EC 2.7.4.1]

Name of this pathway: Oxidative phosphorylation - Lysinibacillus sp. SGAir0095
KEGG pathway lyg00190
Class: Metabolism > Energy metabolism

## Modules complete in this genome
  Cytochrome bc1 complex respiratory unit (M00151)
  Cytochrome c oxidase, prokaryotes (M00155)
  Cytochrome aa3-600 menaquinol oxidase (M00416)
  F-type ATPase, prokaryotes and chloroplasts (M00157)
